Pathway: Vancomycin resistance - Mycobacterium canettii CIPT 140060008
KEGG pathway mcq01502
Organism: Mycobacterium canettii CIPT 140060008 (Prokaryotes > Bacteria > Actinomycetota > Mycobacterium)
Derived from the reference map by orthology, which does not show that the pathway is active here.
Class: Human Diseases > Drug resistance: antimicrobial

Vancomycin (VCM) is a glycopeptide antibiotic agent that inhibits the synthesis of peptidolgycan in the production of bacterial cell walls. It is active in most Gram-positive bacteria and acts by binding to the D-Ala-D-Ala C-terminus of pentapeptide, thus blocking the addition of subunits to the peptidoglycan backbone. The resistance to VCM was first described among enterococci in the late 1980s in Europe. Subsequently, vancomycin-resistant enteococci (VRE) have been observed in many countries. The genes encoding resistance are carried on plasmids that can tranfer themselves from cell to cell and on tranponsons that can jump from plamids to the chromosome. Up to now, at least six resistance operon types are characterized, namely VanA, VanB, VanC, VanD, VanE and VanG. The VanA and VanB operons are detected on plasmids or in the chromosome, whereas the rest are found in the chromosome. In addition, Streptomyces, which is non-pathogenic, non-glycopeptide-producing actinomycete, also shows high-level resistance to VCM. In Streptomyces, novel genes (vanK and vanJ) are characterized with no counterparts found in the resistance clusters of pathogenic bacteria. The expression of vancomycin resistance pathway is induced by the VanS-VanR two component system, and D-Ala-D-Lac or D-Ala-D-Ser dipsipeptides are formed in place of D-Ala-D-Ala dipeptide. Thus, VCM cannot bind to pentadepsipeptide[D-Lac] or pentadepsipeptide[D-Ser]. The D-Ala-D-Lac variation shows high levels of resistance to VCM, especially in VanA type, wheras the D-Ala-D-Ser variation shows low levels of resistance. The modified pepidoglycan can interact with cross-linking enzymes (PBPs), thus cell wall is successfully formed.

## Genes
- BN44_10917: Conserved lipoprotein of unknown function, LpqR [K08641; EC 3.4.13.22]
- ddlA (BN44_60464): D-alanine-D-alanine ligase A [K01921; EC 6.3.2.4]
- alr (BN44_80083): Alanine racemase Alr [K01775; EC 5.1.1.1]
- murF (BN44_50090): UDP-N-acetylmuramoyl-tripeptide:D-alanyl-D-alanine ligase [K01929; EC 6.3.2.10]
- murX (BN44_50089): Putative phospho-N-acetylmuramoyl-pentappeptidetransferase MurX [K01000; EC 2.7.8.13]
- murG (BN44_50085): Putative UPD-N-acetylglucosamine-N-acetylmuramyl-(pentapeptide) pyrophosphoryl-undecaprenol-N-acetylglucosamine transferase MurG [K02563; EC 2.4.1.227]
